1262741.0 (lanl/friendlyNets): Starch and sucrose metabolism
Organism: Bacteroides sp. CAG:530
9 reactions and 11 genes.
The model file names no subsystems; reactions are grouped by the subsystem or pathway that their identifiers have in BiGG, VMH, KEGG or MetaCyc, so a group may be only a fragment of its pathway.

1. Maltodextrin glucosidase (maltotriose), EC 2.4.1.8, 3.2.1.20
   H2O + Amylotriose <=> D-Glucose + Maltose  (cytosol)
   Genes: CDA74604.1

2. Amylomaltase (maltotetraose), EC 2.4.1.25, 2.4.1.8, 3.2.1.20
   Maltose + Maltotetraose <=> D-Glucose + Maltopentaose  (cytosol)
   Genes: CDA74911.1

3. Maltose:phosphate 1-beta-D-glucosyltransferase, EC 2.4.1.8
   Phosphate + Maltose <=> beta-D-Glucose 1-phosphate + D-Glucose  (cytosol)
   Genes: CDA76390.1

4. Amylomaltase (maltopentaose), EC 2.4.1.25, 2.4.1.8, 3.2.1.20
   Maltose + Maltopentaose <=> Maltohexaose + D-Glucose  (cytosol)
   Genes: CDA74911.1

5. Amylomaltase (maltotriose), EC 2.4.1.25, 2.4.1.8, 3.2.1.20
   Amylotriose + Maltose <=> D-Glucose + Maltotetraose  (cytosol)
   Genes: CDA74911.1

6. beta-D-Glucose 1-phosphate 1,6-phosphomutase, EC 5.4.2.6
   beta-D-Glucose 1-phosphate <=> beta-D-Glucose 6-phosphate  (cytosol)
   Genes: CDA76308.1

7. maltose glucohydrolase, EC 3.2.1.20
   Maltose + H2O => 2 D-Glucose  (cytosol)
   Genes: CDA74604.1 or CDA76938.1

8. Sucrose 6-phosphate fructohydrolase, EC 3.2.1.26
   6-Phosphosucrose + H2O <=> D-glucose-6-phosphate + D-Fructose  (cytosol)
   Genes: CDA75718.1

9. cellobiose glucohydrolase, EC 3.2.1.21, 3.2.1.74
   CELB + H2O => 2 D-Glucose  (cytosol)
   Genes: CDA76360.1 or CDA77450.1 or CDA75374.1 or CDA76232.1 or CDA75373.1